Pathway: Amino sugar and nucleotide sugar metabolism - Neisseria meningitidis alpha14 (cnl strain)
KEGG pathway nmi00520
Organism: Neisseria meningitidis alpha14 (cnl strain) (Prokaryotes > Bacteria > Betaproteobacteria > Neisseria)
Genes are placed on KEGG's reference pathway by orthology. The organism may not use every step.
Class: Metabolism > Glycan biosynthesis and metabolism

UDP-MurNAc biosynthesis, Fru-6P => UDP-MurNAc (module M00995, complete in this genome):
1) D-Fructose 6-phosphate => D-Glucosamine 6-phosphate. L-Glutamine + D-Fructose 6-phosphate <=> L-Glutamate + D-Glucosamine 6-phosphate (R00768, EC 2.6.1.16). Catalysed by glutamine---fructose-6-phosphate transaminase (isomerizing): glmS (NMO_1975).
2) D-Glucosamine 6-phosphate <=> alpha-D-Glucosamine 1-phosphate. alpha-D-Glucosamine 1-phosphate <=> D-Glucosamine 6-phosphate (R02060, EC 5.4.2.10). Catalysed by phosphoglucosamine mutase: glmM (NMO_1509).
3) alpha-D-Glucosamine 1-phosphate => N-Acetyl-alpha-D-glucosamine 1-phosphate. Acetyl-CoA + alpha-D-Glucosamine 1-phosphate <=> CoA + N-Acetyl-alpha-D-glucosamine 1-phosphate (R05332, EC 2.3.1.157). Catalysed by bifunctional UDP-N-acetylglucosamine pyrophosphorylase / glucosamine-1-phosphate N-acetyltransferase: glmU (NMO_1968).
4) N-Acetyl-alpha-D-glucosamine 1-phosphate => UDP-N-acetyl-alpha-D-glucosamine. UTP + N-Acetyl-alpha-D-glucosamine 1-phosphate <=> Diphosphate + UDP-N-acetyl-alpha-D-glucosamine (R00416, EC 2.7.7.23). Catalysed by bifunctional UDP-N-acetylglucosamine pyrophosphorylase / glucosamine-1-phosphate N-acetyltransferase: glmU.
5) UDP-N-acetyl-alpha-D-glucosamine => UDP-N-acetyl-3-(1-carboxyvinyl)-D-glucosamine. Phosphoenolpyruvate + UDP-N-acetyl-alpha-D-glucosamine <=> UDP-N-acetyl-3-(1-carboxyvinyl)-D-glucosamine + Orthophosphate (R00660, EC 2.5.1.7). Catalysed by UDP-N-acetylglucosamine 1-carboxyvinyltransferase: murA (NMO_0005).
6) UDP-N-acetyl-3-(1-carboxyvinyl)-D-glucosamine => UDP-N-acetylmuramate. UDP-N-acetylmuramate + NAD+ <=> UDP-N-acetyl-3-(1-carboxyvinyl)-D-glucosamine + NADH + H+ (R03191, EC 1.3.1.98). Catalysed by UDP-N-acetylmuramate dehydrogenase: murB (NMO_0700). Alternatively: UDP-N-acetylmuramate + NADP+ <=> UDP-N-acetyl-3-(1-carboxyvinyl)-D-glucosamine + NADPH + H+ (R03192, EC 1.3.1.98). Catalysed by UDP-N-acetylmuramate dehydrogenase: murB.

UDP-MurNAc biosynthesis, anhMurNAc => UDP-MurNAc (module M00996, complete in this genome):
1) 1,6-Anhydro-N-acetyl-beta-muramate => N-Acetylmuramic acid 6-phosphate. ATP + 1,6-Anhydro-N-acetyl-beta-muramate + H2O <=> ADP + N-Acetylmuramic acid 6-phosphate (R12755, EC 2.7.1.170). Catalysed by anhydro-N-acetylmuramic acid kinase: NMO_1662.
2) N-Acetylmuramic acid 6-phosphate => N-Acetylmuramate. N-Acetylmuramic acid 6-phosphate + H2O <=> N-Acetylmuramate + Orthophosphate (R11785, EC 3.1.3.105). Catalysed by N-acetyl-D-muramate 6-phosphate phosphatase: NMO_0506.
3) N-Acetylmuramate => N-Acetylmuramic acid alpha-1-phosphate. N-Acetylmuramate + ATP <=> N-Acetylmuramic acid alpha-1-phosphate + ADP (R11024, EC 2.7.1.221). Catalysed by N-acetylmuramate 1-kinase: NMO_1760.
4) N-Acetylmuramic acid alpha-1-phosphate => UDP-N-acetylmuramate. N-Acetylmuramic acid alpha-1-phosphate + UTP <=> UDP-N-acetylmuramate + Diphosphate (R11025, EC 2.7.7.99). Catalysed by N-acetyl-alpha-D-muramate 1-phosphate uridylyltransferase: NMO_0321.

UDP-Glc biosynthesis, Glc => UDP-Glc (module M00549, complete in this genome):
1) alpha-D-Glucose => alpha-D-Glucose 6-phosphate. ATP + alpha-D-Glucose <=> ADP + alpha-D-Glucose 6-phosphate (R01786, EC 2.7.1.2). Catalysed by glucokinase: glk (NMO_1232).
2) alpha-D-Glucose 6-phosphate <=> D-Glucose 1-phosphate. D-Glucose 1-phosphate <=> alpha-D-Glucose 6-phosphate (R00959, EC 5.4.2.2). Catalysed by phosphomannomutase / phosphoglucomutase: pgm (NMO_0678).
3) D-Glucose 1-phosphate <=> UDP-glucose. UTP + D-Glucose 1-phosphate <=> Diphosphate + UDP-glucose (R00289, EC 2.7.7.9). Catalysed by UTP--glucose-1-phosphate uridylyltransferase: galU (NMO_0524).

Further reactions:
- D-Mannose 6-phosphate <=> D-Mannose 1-phosphate (R01818, EC 5.4.2.8). Catalysed by phosphomannomutase / phosphoglucomutase: pgm.
- UDP-glucose <=> UDP-alpha-D-galactose (R00291, EC 5.1.3.2). Catalysed by UDP-glucose 4-epimerase: galE (NMO_1945).
- N-Acetyl-D-glucosamine => N-Acetyl-alpha-D-glucosamine 1-phosphate. N-Acetyl-D-glucosamine + ATP <=> N-Acetyl-alpha-D-glucosamine 1-phosphate + ADP (R08968, EC 2.7.1.162, 2.7.1.-). Catalysed by N-acetylmuramate 1-kinase: NMO_1760.
- Chitobiose => N-Acetyl-D-glucosamine. Chitobiose + H2O <=> 2 N-Acetyl-D-glucosamine (R00022, EC 3.2.1.52). Catalysed by beta-N-acetylhexosaminidase: NMO_0412.
- alpha-D-Glucose 6-phosphate <=> beta-D-Fructose 6-phosphate (R02740, EC 5.3.1.9). Catalysed by glucose-6-phosphate isomerase: pgi1 (NMO_1230), pgi2 (NMO_1707).
- alpha-D-Glucose 6-phosphate <=> D-Fructose 6-phosphate (R13199, EC 5.3.1.9). Catalysed by glucose-6-phosphate isomerase: pgi1, pgi2.
- D-Glucose 1-phosphate => dTDP-glucose. dTTP + D-Glucose 1-phosphate <=> Diphosphate + dTDP-glucose (R02328, EC 2.7.7.24). Catalysed by glucose-1-phosphate thymidylyltransferase: rfbA (NMO_1947).
- D-Mannose => D-Mannose 6-phosphate. Protein N(pi)-phospho-L-histidine + D-Mannose <=> Protein histidine + D-Mannose 6-phosphate (R02630, EC 2.7.1.191). Catalysed by mannose PTS system EIIA component: NMO_0122.

Modules complete in this genome:
- UDP-Glc biosynthesis, Glc => UDP-Glc (M00549)
- UDP-GlcNAc biosynthesis, prokaryotes, Fru-6P => UDP-GlcNAc (M00909)
- UDP-MurNAc biosynthesis, Fru-6P => UDP-MurNAc (M00995)
- UDP-MurNAc biosynthesis, anhMurNAc => UDP-MurNAc (M00996)
